Lipopolysaccharide Biosynthesis / Recycling in Lactococcus cremoris subsp. cremoris MG1363
Subsystem of Lactococcus_lactis_subsp._cremoris_MG1363_GCF_000009425.1 (wupeng1998/PEAR), a genome-scale metabolic model of Lactococcus cremoris subsp. cremoris MG1363. It holds 4 reactions and 2 genes.
The model file names no subsystems; reactions are grouped by the subsystem or pathway that their identifiers have in BiGG, VMH, KEGG or MetaCyc, so a group may be only a fragment of its pathway.

- ATP + D-Glycero-D-manno-heptose 7-phosphate → ADP + D-Glycero-D-manno-heptose 1,7-bisphosphate + H+ in the cytosol. D-glycero-D-manno-heptose 7-phosphate kinase (EC 2.7.1.167, 2.7.7.70), encoded by WP_011835434.1.
- D-Glycero-D-manno-heptose 1,7-bisphosphate + H2O → D-Glycero-D-manno-heptose 1-phosphate + Phosphate in the cytosol. D-glycero-D-manno-heptose 1,7-bisphosphate phosphatase (EC 3.1.3.82, 3.1.3.83), encoded by WP_011836012.1.
- ATP + D-Glycero-D-manno-heptose 1-phosphate + H+ → ADP-D-glycero-D-manno-heptose + Diphosphate in the cytosol. D-glycero-D-manno-hepose 1-phosphate adenyltransferase (EC 2.7.1.167, 2.7.7.70), encoded by WP_011835434.1.
- Galactofuranosyl-glucosyl-O-acetyl-rhamanosyl-N-acetylglucosamyl-undecaprenyl diphosphate + UDPglucose → H+ + O16 antigen undecaprenyl diphosphate + UDP in the cytosol. Glucosyltransferase II (LPS O16 antigen biosynthesis), spontaneous (no gene). MetaNetX MNXR143259.